One subsystem of blankName (saracardoso/Metabolic_Models), a genome-scale metabolic model of Homo sapiens: 63 reactions and 99 genes.

reaction | equation | compartment | EC | gene rule | PMID
MAR06632 | NADP+ + retinol -> H+ + NADPH + retinal | endoplasmic reticulum | 1.1.1.300 | RDH11 or DHRS9 or RDH8 or RDH10 or RDH12 or DHRS3 | -
MAR06647 | H2O + NAD+ + retinal -> 2 H+ + NADH + retinoate | endoplasmic reticulum | 1.2.1.36 | ALDH1A2 or ALDH1A1 | - Closed in the default model.
MAR06658 | H+ + NADPH + O2 + retinoate -> 18-hydroxy-all-trans-retinoate + H2O + NADP+ | endoplasmic reticulum | 1.14.14.1 | CYP3A43 or CYP2D6 or CYP3A5 or CYP2C18 or CYP2E1 or CYP2J2 or CYP19A1 or CYP1B1 or CYP2C9 or CYP2C8 or CYP1A1 or CYP1A2 or CYP4B1 or CYP2U1 or CYP3A4 or CYP3A7 or CYP2C19 or CYP2S1 or CYP4F11 or CYP4Z1 or CYP4F12 or CYP4X1 or CYP4F8 or CYP2B6 or CYP2F1 or CYP2A13 or CYP2A7 or CYP2A6 | 12091498, 10823918
MAR06660 | 9-cis-retinoate <-> retinoate | endoplasmic reticulum | - | - | 9647871
MAR06701 | H+ + NADPH + O2 + retinoate -> 4-hydroxy-all-trans-retinoate + H2O + NADP+ | endoplasmic reticulum | 1.14.-.- | CYP26A1 | -
MAR06703 | 4-hydroxy-all-trans-retinoate + H+ + NADPH + O2 -> 4-oxo-all-trans-retinoate + 2 H2O + NADP+ | endoplasmic reticulum | 1.14.-.- | CYP26B1 | -
MAR08713 | retinoate + UDP-glucuronate -> retinoyl-glucuronide + UDP | endoplasmic reticulum | 2.4.1.17 | UGT1A1 or UGT1A8 or UGT1A10 | -
MAR06649 | H+ + NADPH + O2 + retinal -> 4-OH-retinal + H2O + NADP+ | endoplasmic reticulum | 1.14.14.1 | CYP1A2 | 9647871
MAR06650 | retinal -> 9-cis-retinal | endoplasmic reticulum | - | RBP2 or RBP1 | 9647871
MAR06652 | 9-cis-retinal + H2O + NAD+ -> 9-cis-retinoate + 2 H+ + NADH | endoplasmic reticulum | 1.2.1.36 | ALDH1A2 or ALDH1A1 | 11007799, 11279029, 10559215 Closed in the default model.
MAR06665 | 9-cis-retinoate + NADPH + O2 -> 4-oxo-9-cis-retinoate + H+ + H2O + NADP+ | endoplasmic reticulum | 1.14.-.- | CYP26B1 | 12091498, 10823918
MAR06669 | 4-oxo-9-cis-retinoate + UDP-glucuronate -> 4-oxo-9-cis-retinoyl-beta-glucuronide + UDP | endoplasmic reticulum | 2.4.1.17 | UGT2B10 or UGT2A3 or UGT2B28 or UGT3A1 or UGT2B4 or UGT1A6 or UGT3A2 or UGT2B7 or UGT2A1 or UGT2B15 or UGT2B17 or UGT2B11 or UGT1A5 or UGT1A9 or UGT1A1 or UGT1A8 or UGT1A10 or UGT1A3 or UGT1A7 or UGT1A4 | 8295481
MAR06654 | 9-cis-retinal + H+ + NADPH + O2 -> 4-OH-9-cis-retinal + H2O + NADP+ | endoplasmic reticulum | 1.14.14.1 | CYP1A2 | 9647871
MAR06656 | 4-OH-9-cis-retinal + H+ + NADPH + O2 -> 4-oxo-9-cis-retinal + 2 H2O + NADP+ | endoplasmic reticulum | 1.14.14.1 | CYP1A2 | -
MAR06673 | 13-cis-retinal <-> retinal | endoplasmic reticulum | - | - | 9647871
MAR06633 | NAD+ + retinol -> H+ + NADH + retinal | endoplasmic reticulum | 1.1.1.1, 1.1.1.105 | HSD17B6 or RDH5 or ADHFE1 or SDR16C5 or ADH6 or ADH1A or ADH7 or ADH1B or ADH5 or ADH4 or ADH1C | - Closed in the default model.
MAR06636 | H2O + retinyl-ester -> H+ + retinol + fatty acid pool | cytosol | 3.1.1.1, 3.1.1.3 | PNPLA4 or LIPE or PNPLA3 or LIPG or AADAC or DAGLA or RBP4 or CES5A or DAGLB or LIPC or CEL or CES3 or CES2 or PNLIP or PNPLA2 or LIPF or PNLIPRP1 or CES1 or PNLIPRP3 or PNLIPRP2 | - Closed in the default model.
MAR06630 | NADP+ + retinol -> H+ + NADPH + retinal | cytosol | 1.1.1.300 | RDH11 or DHRS9 or RDH8 or RDH10 or RDH12 or DHRS3 | - Closed in the default model.
MAR06646 | H2O + NAD+ + retinal -> 2 H+ + NADH + retinoate | cytosol | 1.2.1.36 | ALDH1A2 or ALDH1A1 | - Closed in the default model.
MAR06657 | H+ + NADPH + O2 + retinoate -> 18-hydroxy-all-trans-retinoate + H2O + NADP+ | cytosol | 1.14.14.1 | CYP3A43 or CYP2D6 or CYP3A5 or CYP2C18 or CYP2E1 or CYP2J2 or CYP19A1 or CYP1B1 or CYP2C9 or CYP2C8 or CYP1A1 or CYP1A2 or CYP4B1 or CYP2U1 or CYP3A4 or CYP3A7 or CYP2C19 or CYP2S1 or CYP4F11 or CYP4Z1 or CYP4F12 or CYP4X1 or CYP4F8 or CYP2B6 or CYP2F1 or CYP2A13 or CYP2A7 or CYP2A6 | 12091498, 10823918
MAR06700 | H+ + NADPH + O2 + retinoate -> 4-hydroxy-all-trans-retinoate + H2O + NADP+ | cytosol | 1.14.-.- | CYP26A1 | -
MAR06702 | 4-hydroxy-all-trans-retinoate + H+ + NADPH + O2 -> 4-oxo-all-trans-retinoate + 2 H2O + NADP+ | cytosol | 1.14.-.- | CYP26B1 | -
MAR08698 | 2 H+ + NADPH + retinoate -> H2O + NADP+ + retinal | cytosol | - | - | - Closed in the default model.
MAR06648 | H+ + NADPH + O2 + retinal -> 4-OH-retinal + H2O + NADP+ | cytosol | 1.14.14.1 | CYP1A2 | 9647871
MAR06651 | retinal -> 11-cis-retinal | cytosol | - | RBP2 or RBP1 | - Closed in the default model.
MAR06638 | 11-cis-retinal + H+ + NADH -> 11-cis-retinol + NAD+ | cytosol | 1.1.1.105 | HSD17B6 or RDH5 or RDH16 or RLBP1 or DHRS4 or SDR16C5 or DHRS4L2 or RBP3 | - Closed in the default model.
MAR08711 | 11-cis-retinol <-> retinol | cytosol | - | - | -
MAR06631 | NAD+ + retinol -> H+ + NADH + retinal | cytosol | 1.1.1.1, 1.1.1.105 | HSD17B6 or RDH5 or ADHFE1 or SDR16C5 or ADH6 or ADH1A or ADH7 or ADH1B or ADH5 or ADH4 or ADH1C | - Closed in the default model.
MAR06690 | APE + H+ + H2O <-> PE-LD pool + retinal | cytosol | - | - | -
MAR06691 | A2PE-H2 + H2O <-> APE + H+ + retinal | cytosol | - | - | -
MAR08702 | 9-cis-retinal <-> retinal | cytosol | - | - | -
MAR06634 | NADPH + O2 + retinol -> 4-oxoretinol + H+ + H2O + NADP+ | cytosol | 1.14.-.- | CYP26A1 | -
MAR06641 | H+ + NADPH + O2 + retinol -> 4-hydroxyvitamin A1 + H2O + NADP+ | cytosol | 1.14.-.- | CYP26B1 | 9581846
MAR06643 | retinol -> 9-cis-retinol | cytosol | - | RBP2 or RBP1 | -
MAR06645 | retinol -> 13-cis-retinol | cytosol | - | RBP2 or RBP1 | - Closed in the default model.
MAR08709 | 11-cis-retinal + H+ + NADPH -> 11-cis-retinol + NADP+ | cytosol | 1.1.1.105 | HSD17B6 or RDH5 or RDH16 or RLBP1 or DHRS4 or SDR16C5 or DHRS4L2 or RBP3 | - Closed in the default model.
MAR08700 | H+ + NADPH + O2 + retinoate -> 4-hydroxyretinoic acid + H2O + NADP+ | cytosol | - | CYP2J2 or CYP2C9 or CYP2C8 | - Closed in the default model.
MAR06637 | H2O + retinyl-ester -> 11-cis-retinol + H+ + fatty acid pool | cytosol | 3.1.1.64 | RPE65 | - Closed in the default model.
MAR06642 | H+ + NADPH + O2 + retinol -> 4-hydroxyvitamin A1 + H2O + NADP+ | endoplasmic reticulum | 1.14.-.- | CYP26B1 | 9581846
MAR06644 | 9-cis-retinal + H+ + NADH -> 9-cis-retinol + NAD+ | cytosol | 1.1.1.105 | HSD17B6 or RDH5 or RDH16 or RLBP1 or DHRS4 or SDR16C5 or DHRS4L2 or RBP3 | - Closed in the default model.
MAR06653 | 9-cis-retinal + H+ + NADPH + O2 -> 4-OH-9-cis-retinal + H2O + NADP+ | cytosol | 1.14.14.1 | CYP1A2 | 9647871
MAR06655 | 4-OH-9-cis-retinal + H+ + NADPH + O2 -> 4-oxo-9-cis-retinal + 2 H2O + NADP+ | cytosol | 1.14.14.1 | CYP1A2 | -
MAR06659 | 9-cis-retinoate -> retinoate | cytosol | - | - | 9647871 Closed in the default model.
MAR06664 | 9-cis-retinoate + NADPH + O2 -> 4-oxo-9-cis-retinoate + H+ + H2O + NADP+ | cytosol | 1.14.-.- | CYP26B1 | 12091498, 10823918
MAR06668 | 4-oxo-9-cis-retinoate + UDP-glucuronate <-> 4-oxo-9-cis-retinoyl-beta-glucuronide + UDP | cytosol | 2.4.1.17 | UGT2B10 or UGT2A3 or UGT2B28 or UGT3A1 or UGT2B4 or UGT1A6 or UGT3A2 or UGT2B7 or UGT2A1 or UGT2B15 or UGT2B17 or UGT2B11 or UGT1A5 or UGT1A9 or UGT1A1 or UGT1A8 or UGT1A10 or UGT1A3 or UGT1A7 or UGT1A4 | 8295481
MAR06672 | 13-cis-retinal -> retinal | cytosol | - | - | 9647871 Closed in the default model.
MAR06674 | 13-cis-retinal + H2O + NAD+ -> 2 H+ + NADH + retinoate | endoplasmic reticulum | 1.2.1.36 | ALDH1A2 or ALDH1A1 | 10559215 Closed in the default model.
MAR06675 | 13-cis-retinal + H2O + NAD+ <-> 13-cis-retinoate + 2 H+ + NADH | cytosol | 1.2.1.36 | ALDH1A2 or ALDH1A1 | 10559215, 11007799
MAR06661 | 13-cis-retinoate -> retinoate | cytosol | - | GSTM1 | 9647871 Closed in the default model.
MAR06679 | 13-cis-retinoate + UDP-glucuronate -> 13-cis-retinoyl-glucuronide + UDP | cytosol | 2.4.1.17 | UGT2B10 or UGT2A3 or UGT2B28 or UGT3A1 or UGT2B4 or UGT1A6 or UGT3A2 or UGT2B7 or UGT2A1 or UGT2B15 or UGT2B17 or UGT2B11 or UGT1A5 or UGT1A9 or UGT1A1 or UGT1A8 or UGT1A10 or UGT1A3 or UGT1A7 or UGT1A4 | 10702251
MAR06687 | 13-cis-retinoate + H+ + NADPH + O2 -> 5,8-epoxy-13-cis-retinoate + H2O + NADP+ | cytosol | 1.14.-.- | CYP26B1 | 11221542
MAR06676 | 13-cis-retinal + H2O + NAD+ -> 13-cis-retinoate + 2 H+ + NADH | endoplasmic reticulum | 1.2.1.36 | ALDH1A2 or ALDH1A1 | 10559215, 11007799 Closed in the default model.
MAR06662 | 13-cis-retinoate -> retinoate | endoplasmic reticulum | - | - | 9647871 Closed in the default model.
MAR06680 | 13-cis-retinoate + UDP-glucuronate -> 13-cis-retinoyl-beta-D-glucuronide + UDP | endoplasmic reticulum | 2.4.1.17 | UGT2B10 or UGT2A3 or UGT2B28 or UGT3A1 or UGT2B4 or UGT1A6 or UGT3A2 or UGT2B7 or UGT2A1 or UGT2B15 or UGT2B17 or UGT2B11 or UGT1A5 or UGT1A9 or UGT1A1 or UGT1A8 or UGT1A10 or UGT1A3 or UGT1A7 or UGT1A4 | 10702251
MAR06682 | 13-cis-retinoate + H+ + NADPH + O2 -> 4-oxo-13-cis-retinoate + H2O + NADP+ | endoplasmic reticulum | 1.14.-.- | CYP26B1 | 12091498, 10823918
MAR08717 | 13-cis-retinoate + UDP-glucuronate -> 13-cis-retinoyl-glucuronide + UDP | endoplasmic reticulum | 2.4.1.17 | UGT1A1 or UGT1A8 or UGT1A10 | - Closed in the default model.
MAR06677 | 13-cis-retinal + H+ + NADPH + O2 -> 4-OH-13-cis-retinal + H2O + NADP+ | cytosol | 1.14.-.- | CYP26A1 | 9647871
MAR06678 | 13-cis-retinal + H+ + NADPH + O2 -> 4-OH-13-cis-retinal + H2O + NADP+ | endoplasmic reticulum | 1.14.-.- | CYP26A1 | 9647871
MAR06692 | A2PE-H2 + FAD <-> A2PE + FADH2 | cytosol | - | - | -
MAR06693 | A2PE + H2O <-> H+ + N-retinylidene-N-retinylethanolamine + phosphatidate-LD-PE pool | cytosol | - | - | -
MAR08697 | beta-carotene + O2 -> 2 retinal | cytosol | 3.1.6.14 | BCO1 | -
MAR08699 | 13-cis-retinal + H2O + NADP+ -> 13-cis-retinoate + 2 H+ + NADPH | cytosol | - | - | - Closed in the default model.
MAR08710 | 13-cis-retinal + H+ + NADH -> 13-cis-retinol + NAD+ | cytosol | 1.1.1.315 | RDH5 | - Closed in the default model.

Subsystem: Retinol metabolism